De Novo Triacylglycerol Biosynthesis TG(18:0/20:5(5Z,8Z,11Z,14Z,17Z)/24:0) (SMP0090071, PW091091)

Organism: Rattus norvegicus
Category: Metabolic

Reactions
1. NADH + Dihydroxyacetone phosphate + Hydrogen Ion => NAD + Glycerol 3-phosphate; catalyst: Glycerol-3-phosphate dehydrogenase [NAD(+)], cytoplasmic (Gpd1l)
2. Stearoyl-CoA + Glycerol 3-phosphate => Coenzyme A + LPA(18:0/0:0); catalyst: Glycerol-3-phosphate acyltransferase 2, mitochondrial (Gpat2)
3. Transport: LPA(18:0/0:0) [Mitochondrial Outer Membrane] => LPA(18:0/0:0) [Endoplasmic Reticulum Membrane]
4. Eicosapentaenoyl-CoA + LPA(18:0/0:0) => Coenzyme A + PA(18:0/20:5(5Z,8Z,11Z,14Z,17Z)); catalyst: 1-acylglycerol-3-phosphate O-acyltransferase 1
5. Water + PA(18:0/20:5(5Z,8Z,11Z,14Z,17Z)) => DG(18:0/20:5(5Z,8Z,11Z,14Z,17Z)/0:0) + Phosphate; catalyst: Lipin 2
6. DG(18:0/20:5(5Z,8Z,11Z,14Z,17Z)/0:0) + Tetracosanoyl-CoA => Coenzyme A + TG(18:0/20:5(5Z,8Z,11Z,14Z,17Z)/24:0); catalyst: Diacylglycerol O-acyltransferase (Dgat1)

Linked pathways
Glycolysis via Dihydroxyacetone phosphate

Proteins
Glycerol-3-phosphate dehydrogenase [NAD(+)] (Gpd1l, D3ZAP9); Glycerol-3-phosphate acyltransferase 2, mitochondrial (Gpat2, D3ZI76); 1-acylglycerol-3-phosphate O-acyltransferase 1; Lipin 2; Diacylglycerol O-acyltransferase 1 (Dgat1, Q9ERM3)

Metabolites
Coenzyme A; DG(18:0/20:5(5Z,8Z,11Z,14Z,17Z)/0:0); Dihydroxyacetone phosphate; Eicosapentaenoyl-CoA; Glycerol 3-phosphate; Hydrogen Ion; LPA(18:0/0:0); NAD; NADH; PA(18:0/20:5(5Z,8Z,11Z,14Z,17Z)); Phosphate; Stearoyl-CoA; TG(18:0/20:5(5Z,8Z,11Z,14Z,17Z)/24:0); Tetracosanoyl-CoA; Water

Description
A triglyceride (TG, triacylglycerol, TAG, or triacylglyceride) is an ester derived from glycerol and three fatty acids. Triglycerides are the main constituents of body fat in humans and other animals, as well as vegetable fat. They are also present in the blood to enable the bidirectional transference of adipose fat and blood glucose from the liver, and are a major component of human skin oils (Wikipedia). De novo biosynthesis of triglycerides is also known as the phosphatidic acid pathway, and it is mainly associated with the liver and adipose tissue. All membrane-localized enzymes are coloured dark green in the image. First, dihydroxyacetone phosphate (or glycerone phosphate) from glycolysis is used by the cytosolic enzyme glycerol-3-phosphate dehydrogenase [NAD(+)] to synthesize sn-glycerol 3-phosphate. Second, the mitochondrial outer membrane enzyme glycerol-3-phosphate acyltransferase esterifies an acyl-group to the sn-1 position of sn-glycerol 3-phosphate to form 1-acyl-sn-glycerol 3-phosphate (lysophosphatidic acid or LPA). The next three steps are localized to the endoplasmic reticulum membrane. The enzyme 1-acyl-sn-glycerol-3-phosphate acyltransferase converts LPA into phosphatidic acid (1,2-diacyl-sn-glycerol 3-phosphate) by esterifying an acyl-group to the sn-2 position of the glycerol backbone. Next, magnesium-dependent phosphatidate phosphatase catalyzes the conversion of phosphatidic acid into diacylglycerol. Last, the enzyme diacylglycerol O-acyltransferase synthesizes triacylglycerol from diacylglycerol and a fatty acyl-CoA.